Valine, leucine and isoleucine degradation in Oscillibacter sp. 57 20 (metagenomic species pangenome msp_0903)
Subsystem of Gut microbiome atlas model msp_0903, a genome-scale metabolic model of Oscillibacter sp. 57 20 (metagenomic species pangenome msp_0903). It holds 3 reactions.
The model file names no subsystems; reactions are grouped by the subsystem or pathway that their identifiers have in BiGG, VMH, KEGG or MetaCyc, so a group may be only a fragment of its pathway.

reaction | equation | compartment | EC | gene rule | PMID
rxn00806: L-Leucine:2-oxoglutarate aminotransferase | 2-Oxoglutarate + L-Leucine ⇌ L-Glutamate + 4MOP | cytosol | 2.6.1.42, 2.6.1.6, 2.6.1.67 | - | -
rxn00903: L-Valine:2-oxoglutarate aminotransferase | 2-Oxoglutarate + L-Valine ⇌ L-Glutamate + 3-Methyl-2-oxobutanoate | cytosol | 2.6.1.42, 2.6.1.6 | - | -
rxn01575: L-Isoleucine:2-oxoglutarate aminotransferase | 2-Oxoglutarate + L-Isoleucine ⇌ L-Glutamate + 3MOP | cytosol | 2.6.1.42 | - | -